Path2Models BMID000000142537: Retinol metabolism
Organism: Escherichia coli (strain 'clone D i2')
2 reactions and 2 genes.
The model assigns no subsystems; reactions are grouped by the KEGG pathway of their KEGG reaction, so a group may be only a fragment of its pathway. Arrows are two-way because the pipeline did not curate directions.

1. retinol:NAD+ oxidoreductase, EC 1.1.1.1, 1.1.1.105
   H(+) + NADH(2-) + retinal <-> all-trans-retinol + NAD(+)  (intracellular)
   Genes: i02_0447 or i02_1734

2. retinol: NADP+ oxidoreductase, EC 1.1.1.-, 1.1.1.105, 1.1.1.300
   H(+) + retinal + NADPH <-> all-trans-retinol + NADP(+)  (intracellular)
   Genes: i02_0447 or i02_1734

Genes: i02_0447, i02_1734